Fatty acid synthesis in Staphylococcus aureus subsp aureus CIG1233
Subsystem of AGORA2 Staphylococcus aureus subsp aureus CIG1233, a genome-scale metabolic model of Staphylococcus aureus subsp aureus CIG1233, version 2.01. It holds 119 reactions and 9 genes.

- 2-methylpropionyl-ACP,isobutyryl-ACP + proton + Malonyl-[acyl-carrier protein] => 4-methyl-3-oxo-pentanoyl-ACP + acyl carrier protein + Carbon dioxide in the cytosol. 2-methylpropionyl-ACPmalonyl-[acyl-carrier-protein] C-acyltransferase (decarboxylating) (EC 2.3.1.41), encoded by DH53_RS11495 and DH53_RS11500.
- 4-methyl-3-oxo-pentanoyl-ACP + proton + Nicotinamide adenine dinucleotide phosphate - reduced <=> 4-methyl-3-hydroxy-pentanoyl-ACP + Nicotinamide adenine dinucleotide phosphate in the cytosol. 4-methyl-3-oxo-pentanoyl-ACPNADP+ oxidoreductase (EC 1.1.1.100), encoded by DH53_RS12820.
- 3-methylbutanoyl-ACP,isovaleryl-ACP + proton + Malonyl-[acyl-carrier protein] => 5-methyl-3-oxo-hexanoyl-ACP + acyl carrier protein + Carbon dioxide in the cytosol. 3-methylbutanoyl-ACPmalonyl-[acyl-carrier-protein] C-acyltransferase (decarboxylating) (EC 2.3.1.41), encoded by DH53_RS11495 and DH53_RS11500.
- 5-methyl-3-oxo-hexanoyl-ACP + proton + Nicotinamide adenine dinucleotide phosphate - reduced <=> 5-methyl-3-hydroxy-hexanoyl-ACP + Nicotinamide adenine dinucleotide phosphate in the cytosol. 5-methyl-3-oxo-hexanoyl-ACPNADP+ oxidoreductase (EC 1.1.1.100), encoded by DH53_RS12820.
- 5-methyl-3-hydroxy-hexanoyl-ACP => 5-methyl-trans-hex-2-enoyl-ACP + Water in the cytosol. 5-methyl-3-hydroxy-hexanoyl-ACP hydro-lyase (EC 4.2.1.59), no gene assigned.
- 5-methyl-trans-hex-2-enoyl-ACP + proton + Nicotinamide adenine dinucleotide - reduced => 5-methyl-hexanoyl-ACP + Nicotinamide adenine dinucleotide in the cytosol. 5-methyl-trans-hex-2-enoyl-ACPNAD+ oxidoreductase (A-specific) (EC 1.3.1.9), encoded by DH53_RS11650.
- 5-methyl-hexanoyl-ACP + proton + Malonyl-[acyl-carrier protein] => 7-methyl-3-oxo-octanoyl-ACP + acyl carrier protein + Carbon dioxide in the cytosol. 5-methyl-hexanoyl-ACPmalonyl-[acyl-carrier-protein] C-acyltransferase (decarboxylating) (EC 2.3.1.41), encoded by DH53_RS11495 and DH53_RS11500.
- 7-methyl-3-oxo-octanoyl-ACP + proton + Nicotinamide adenine dinucleotide phosphate - reduced <=> 7-methyl-3-hydroxy-octanoyl-ACP + Nicotinamide adenine dinucleotide phosphate in the cytosol. 7-methyl-3-oxo-octanoyl-ACPNADP+ oxidoreductase (EC 1.1.1.100), encoded by DH53_RS12820.
- 7-methyl-3-hydroxy-octanoyl-ACP => 7-methyl-trans-oct-2-enoyl-ACP + Water in the cytosol. 7-methyl-3-hydroxy-octanoyl-ACP hydro-lyase (EC 4.2.1.59), no gene assigned.
- 7-methyl-trans-oct-2-enoyl-ACP + proton + Nicotinamide adenine dinucleotide - reduced => 7-methyl-octanoyl-ACP + Nicotinamide adenine dinucleotide in the cytosol. 7-methyl-trans-oct-2-enoyl-ACPNAD+ oxidoreductase (A-specific) (EC 1.3.1.9), encoded by DH53_RS11650.
- 7-methyl-octanoyl-ACP + proton + Malonyl-[acyl-carrier protein] => 9-methyl-3-oxo-decanoyl-ACP + acyl carrier protein + Carbon dioxide in the cytosol. 7-methyl-octanoyl-ACPmalonyl-[acyl-carrier-protein] C-acyltransferase (decarboxylating) (EC 2.3.1.41), encoded by DH53_RS11500 and DH53_RS11495.
- 9-methyl-3-oxo-decanoyl-ACP + proton + Nicotinamide adenine dinucleotide phosphate - reduced <=> 9-methyl-3-hydroxy-decanoyl-ACP + Nicotinamide adenine dinucleotide phosphate in the cytosol. 9-methyl-3-oxo-decanoyl-ACPNADP+ oxidoreductase (EC 1.1.1.100), encoded by DH53_RS12820.
- 9-methyl-3-hydroxy-decanoyl-ACP => 9-methyl-trans-dec-2-enoyl-ACP + Water in the cytosol. 9-methyl-3-hydroxy-decanoyl-ACP hydro-lyase (EC 4.2.1.59), no gene assigned.
- 9-methyl-trans-dec-2-enoyl-ACP + proton + Nicotinamide adenine dinucleotide - reduced => 9-methyl-decanoyl-ACP + Nicotinamide adenine dinucleotide in the cytosol. 9-methyl-trans-dec-2-enoyl-ACPNAD+ oxidoreductase (A-specific) (EC 1.3.1.9), encoded by DH53_RS11650.
- 9-methyl-decanoyl-ACP + proton + Malonyl-[acyl-carrier protein] => 11-methyl-3-oxo-dodecanoyl-ACP + acyl carrier protein + Carbon dioxide in the cytosol. 9-methyl-decanoyl-ACPmalonyl-[acyl-carrier-protein] C-acyltransferase (decarboxylating) (EC 2.3.1.41), encoded by DH53_RS11495 and DH53_RS11500.
- 11-methyl-3-oxo-dodecanoyl-ACP + proton + Nicotinamide adenine dinucleotide phosphate - reduced <=> 11-methyl-3-hydroxy-dodecanoyl-ACP + Nicotinamide adenine dinucleotide phosphate in the cytosol. 11-methyl-3-oxo-dodecanoyl-ACPNADP+ oxidoreductase (EC 1.1.1.100), encoded by DH53_RS12820.
- 11-methyl-3-hydroxy-dodecanoyl-ACP => 11-methyl-trans-dodec-2-enoyl-ACP + Water in the cytosol. 11-methyl-3-hydroxy-dodecanoyl-ACP hydro-lyase (EC 4.2.1.59), no gene assigned.
- 11-methyl-trans-dodec-2-enoyl-ACP + proton + Nicotinamide adenine dinucleotide - reduced => 11-methyl-dodecanoyl-ACP + Nicotinamide adenine dinucleotide in the cytosol. 11-methyl-trans-dodec-2-enoyl-ACPNAD+ oxidoreductase (A-specific) (EC 1.3.1.9), encoded by DH53_RS11650.
- 11-methyl-dodecanoyl-ACP + proton + Malonyl-[acyl-carrier protein] => 13-methyl-3-oxo-tetra-decanoyl-ACP + acyl carrier protein + Carbon dioxide in the cytosol. 11-methyl-dodecanoyl-ACPmalonyl-[acyl-carrier-protein] C-acyltransferase (decarboxylating) (EC 2.3.1.41), encoded by DH53_RS11495 and DH53_RS11500.
- 13-methyl-3-oxo-tetra-decanoyl-ACP + proton + Nicotinamide adenine dinucleotide phosphate - reduced <=> 13-methyl-3-hydroxy-tetra-decanoyl-ACP + Nicotinamide adenine dinucleotide phosphate in the cytosol. 13-methyl-3-oxo-tetra-decanoyl-ACPNADP+ oxidoreductase (EC 1.1.1.100), encoded by DH53_RS12820.
- 13-methyl-3-hydroxy-tetra-decanoyl-ACP => 13-methyl-trans-tetra-dec-2-enoyl-ACP + Water in the cytosol. 13-methyl-3-hydroxy-tetra-decanoyl-ACP hydro-lyase (EC 4.2.1.59), no gene assigned.
- 13-methyl-trans-tetra-dec-2-enoyl-ACP + proton + Nicotinamide adenine dinucleotide - reduced => 13-methyl-tetra-decanoyl-ACP + Nicotinamide adenine dinucleotide in the cytosol. 13-methyl-trans-tetra-dec-2-enoyl-ACPNAD+ oxidoreductase (A-specific) (EC 1.3.1.9), encoded by DH53_RS11650.
- 13-methyl-tetra-decanoyl-ACP + proton + Malonyl-[acyl-carrier protein] => 15-methyl-3-oxo-hexa-decanoyl-ACP + acyl carrier protein + Carbon dioxide in the cytosol. 13-methyl-tetra-decanoyl-ACPmalonyl-[acyl-carrier-protein] C-acyltransferase (decarboxylating) (EC 2.3.1.41), encoded by DH53_RS11495 and DH53_RS11500.
- 15-methyl-3-oxo-hexa-decanoyl-ACP + proton + Nicotinamide adenine dinucleotide phosphate - reduced <=> 15-methyl-3-hydroxy-hexa-decanoyl-ACP + Nicotinamide adenine dinucleotide phosphate in the cytosol. 15-methyl-3-oxo-hexa-decanoyl-ACPNADP+ oxidoreductase (EC 1.1.1.100), encoded by DH53_RS12820.
- 15-methyl-3-hydroxy-hexa-decanoyl-ACP => 15-methyl-trans-hexa-dec-2-enoyl-ACP + Water in the cytosol. 15-methyl-3-hydroxy-hexa-decanoyl-ACP hydro-lyase (EC 4.2.1.59), no gene assigned.
- 15-methyl-trans-hexa-dec-2-enoyl-ACP + proton + Nicotinamide adenine dinucleotide - reduced => 15-methyl-hexa-decanoyl-ACP + Nicotinamide adenine dinucleotide in the cytosol. 15-methyl-trans-hexa-dec-2-enoyl-ACPNAD+ oxidoreductase (A-specific) (EC 1.3.1.9), encoded by DH53_RS11650.
- 2-methylbutanoyl-ACP,2-methylbutyryl-ACP + proton + Malonyl-[acyl-carrier protein] => 4-methyl-3-oxo-hexanoyl-ACP + acyl carrier protein + Carbon dioxide in the cytosol. 4-methyl-3-oxo-hexanoyl-ACPmalonyl-[acyl-carrier-protein] C-acyltransferase (decarboxylating) (EC 2.3.1.41), encoded by DH53_RS11500 and DH53_RS11495.
- 4-methyl-3-oxo-hexanoyl-ACP + proton + Nicotinamide adenine dinucleotide phosphate - reduced <=> 4-methyl-3-hydroxy-hexanoyl-ACP + Nicotinamide adenine dinucleotide phosphate in the cytosol. 4-methyl-3-oxo-hexanoyl-ACPNADP+ oxidoreductase (EC 1.1.1.100), encoded by DH53_RS12820.
- 4-methyl-3-hydroxy-hexanoyl-ACP => 4-methyl-trans-hex-2-enoyl-ACP + Water in the cytosol. 4-methyl-3-hydroxy-hexanoyl-ACP hydro-lyase (EC 4.2.1.59), no gene assigned.
- 4-methyl-trans-hex-2-enoyl-ACP + proton + Nicotinamide adenine dinucleotide - reduced => 4-methyl-hexanoyl-ACP + Nicotinamide adenine dinucleotide in the cytosol. 4-methyl-trans-hex-2-enoyl-ACPNAD+ oxidoreductase (A-specific) (EC 1.3.1.9), encoded by DH53_RS11650.
- 4-methyl-hexanoyl-ACP + proton + Malonyl-[acyl-carrier protein] => 6-methyl-3-oxo-octanoyl-ACP + acyl carrier protein + Carbon dioxide in the cytosol. 4-methyl-hexanoyl-ACPmalonyl-[acyl-carrier-protein] C-acyltransferase (decarboxylating) (EC 2.3.1.41), encoded by DH53_RS11500 and DH53_RS11495.
- 6-methyl-3-oxo-octanoyl-ACP + proton + Nicotinamide adenine dinucleotide phosphate - reduced <=> 6-methyl-3-hydroxy-octanoyl-ACP + Nicotinamide adenine dinucleotide phosphate in the cytosol. 6-methyl-3-oxo-octanoyl-ACPNADP+ oxidoreductase (EC 1.1.1.100), encoded by DH53_RS12820.
- 6-methyl-3-hydroxy-octanoyl-ACP => 6-methyl-trans-oct-2-enoyl-ACP + Water in the cytosol. 6-methyl-3-hydroxy-octanoyl-ACP hydro-lyase (EC 4.2.1.59), no gene assigned.
- 6-methyl-trans-oct-2-enoyl-ACP + proton + Nicotinamide adenine dinucleotide - reduced => 6-methyl-octanoyl-ACP + Nicotinamide adenine dinucleotide in the cytosol. 6-methyl-trans-oct-2-enoyl-ACPNAD+ oxidoreductase (A-specific) (EC 1.3.1.9), encoded by DH53_RS11650.
- 6-methyl-octanoyl-ACP + proton + Malonyl-[acyl-carrier protein] => 8-methyl-3-oxo-decanoyl-ACP + acyl carrier protein + Carbon dioxide in the cytosol. 6-methyl-octanoyl-ACPmalonyl-[acyl-carrier-protein] C-acyltransferase (decarboxylating) (EC 2.3.1.41), encoded by DH53_RS11500 and DH53_RS11495.
- 8-methyl-3-oxo-decanoyl-ACP + proton + Nicotinamide adenine dinucleotide phosphate - reduced <=> 8-methyl-3-hydroxy-decanoyl-ACP + Nicotinamide adenine dinucleotide phosphate in the cytosol. 8-methyl-3-oxo-decanoyl-ACPNADP+ oxidoreductase (EC 1.1.1.100), encoded by DH53_RS12820.
- 8-methyl-3-hydroxy-decanoyl-ACP => 8-methyl-trans-dec-2-enoyl-ACP + Water in the cytosol. 8-methyl-3-hydroxy-decanoyl-ACP hydro-lyase (EC 4.2.1.59), no gene assigned.
- 8-methyl-trans-dec-2-enoyl-ACP + proton + Nicotinamide adenine dinucleotide - reduced => 8-methyl-decanoyl-ACP + Nicotinamide adenine dinucleotide in the cytosol. 8-methyl-trans-dec-2-enoyl-ACPNAD+ oxidoreductase (A-specific) (EC 1.3.1.9), encoded by DH53_RS11650.
- 8-methyl-decanoyl-ACP + proton + Malonyl-[acyl-carrier protein] => 10-methyl-3-oxo-dodecanoyl-ACP + acyl carrier protein + Carbon dioxide in the cytosol. 8-methyl-decanoyl-ACPmalonyl-[acyl-carrier-protein] C-acyltransferase (decarboxylating) (EC 2.3.1.41), encoded by DH53_RS11495 and DH53_RS11500.
- 10-methyl-3-oxo-dodecanoyl-ACP + proton + Nicotinamide adenine dinucleotide phosphate - reduced <=> 10-methyl-3-hydroxy-dodecanoyl-ACP + Nicotinamide adenine dinucleotide phosphate in the cytosol. 10-methyl-3-oxo-dodecanoyl-ACPNADP+ oxidoreductase (EC 1.1.1.100), encoded by DH53_RS12820.
- 10-methyl-3-hydroxy-dodecanoyl-ACP => 10-methyl-trans-dodec-2-enoyl-ACP + Water in the cytosol. 10-methyl-3-hydroxy-dodecanoyl-ACP hydro-lyase (EC 4.2.1.59), no gene assigned.
- 10-methyl-trans-dodec-2-enoyl-ACP + proton + Nicotinamide adenine dinucleotide - reduced => 10-methyl-dodecanoyl-ACP + Nicotinamide adenine dinucleotide in the cytosol. 10-methyl-trans-dodec-2-enoyl-ACPNAD+ oxidoreductase (A-specific) (EC 1.3.1.9), encoded by DH53_RS11650.
- 10-methyl-dodecanoyl-ACP + proton + Malonyl-[acyl-carrier protein] => 12-methyl-3-oxo-tetra-decanoyl-ACP + acyl carrier protein + Carbon dioxide in the cytosol. 10-methyl-dodecanoyl-ACPmalonyl-[acyl-carrier-protein] C-acyltransferase (decarboxylating) (EC 2.3.1.41), encoded by DH53_RS11495 and DH53_RS11500.
- 12-methyl-3-oxo-tetra-decanoyl-ACP + proton + Nicotinamide adenine dinucleotide phosphate - reduced <=> 12-methyl-3-hydroxy-tetra-decanoyl-ACP + Nicotinamide adenine dinucleotide phosphate in the cytosol. 12-methyl-3-oxo-tetra-decanoyl-ACPNADP+ oxidoreductase (EC 1.1.1.100), encoded by DH53_RS12820.
- 12-methyl-3-hydroxy-tetra-decanoyl-ACP => 12-methyl-trans-tetra-dec-2-enoyl-ACP + Water in the cytosol. 12-methyl-3-hydroxy-tetra-decanoyl-ACP hydro-lyase (EC 4.2.1.59), no gene assigned.
- 12-methyl-trans-tetra-dec-2-enoyl-ACP + proton + Nicotinamide adenine dinucleotide - reduced => 12-methyl-tetra-decanoyl-ACP + Nicotinamide adenine dinucleotide in the cytosol. 12-methyl-trans-tetra-dec-2-enoyl-ACPNAD+ oxidoreductase (A-specific) (EC 1.3.1.9), encoded by DH53_RS11650.
- 12-methyl-tetra-decanoyl-ACP + proton + Malonyl-[acyl-carrier protein] => 14-methyl-3-oxo-hexa-decanoyl-ACP + acyl carrier protein + Carbon dioxide in the cytosol. 12-methyl-tetra-decanoyl-ACPmalonyl-[acyl-carrier-protein] C-acyltransferase (decarboxylating) (EC 2.3.1.41), encoded by DH53_RS11495 and DH53_RS11500.
- 14-methyl-3-oxo-hexa-decanoyl-ACP + proton + Nicotinamide adenine dinucleotide phosphate - reduced <=> 14-methyl-3-hydroxy-hexa-decanoyl-ACP + Nicotinamide adenine dinucleotide phosphate in the cytosol. 14-methyl-3-oxo-hexa-decanoyl-ACPNADP+ oxidoreductase (EC 1.1.1.100), encoded by DH53_RS12820.
- 14-methyl-3-hydroxy-hexa-decanoyl-ACP => 14-methyl-trans-hexa-dec-2-enoyl-ACP + Water in the cytosol. 14-methyl-3-hydroxy-hexa-decanoyl-ACP hydro-lyase (EC 4.2.1.59), no gene assigned.
- 14-methyl-trans-hexa-dec-2-enoyl-ACP + proton + Nicotinamide adenine dinucleotide - reduced => 14-methyl-hexa-decanoyl-ACP + Nicotinamide adenine dinucleotide in the cytosol. 14-methyl-trans-hexa-dec-2-enoyl-ACPNAD+ oxidoreductase (A-specific) (EC 1.3.1.9), encoded by DH53_RS11650.
- 10-methyl-trans-undec-2-enoyl-ACP + proton + Nicotinamide adenine dinucleotide - reduced => 10-methyl-undecanoyl-ACP + Nicotinamide adenine dinucleotide in the cytosol. 10-methyl-trans-undec-2-enoyl-ACPNAD+ oxidoreductase (A-specific) (EC 1.3.1.9), encoded by DH53_RS11650.
- 10-methyl-undecanoyl-ACP + proton + Malonyl-[acyl-carrier protein] => 12-methyl-3-oxo-tridecanoyl-ACP + acyl carrier protein + Carbon dioxide in the cytosol. 10-methyl-undecanoyl-ACPmalonyl-[acyl-carrier-protein] C-acyltransferase (decarboxylating) (EC 2.3.1.41), encoded by DH53_RS11495 and DH53_RS11500.
- 12-methyl-3-oxo-tridecanoyl-ACP + proton + Nicotinamide adenine dinucleotide phosphate - reduced <=> 12-methyl-3-hydroxy-tridecanoyl-ACP + Nicotinamide adenine dinucleotide phosphate in the cytosol. 12-methyl-3-oxo-tridecanoyl-ACPNADP+ oxidoreductase (EC 1.1.1.100), encoded by DH53_RS12820.
- 12-methyl-trans-tridec-2-enoyl-ACP + proton + Nicotinamide adenine dinucleotide - reduced => 12-methyl-tridecanoyl-ACP + Nicotinamide adenine dinucleotide in the cytosol. 12-methyl-trans-tridec-2-enoyl-ACPNAD+ oxidoreductase (A-specific) (EC 1.3.1.9), encoded by DH53_RS11650.
- 12-methyl-tridecanoyl-ACP + proton + Malonyl-[acyl-carrier protein] => 14-methyl-3-oxo-pentadecanoyl-ACP + acyl carrier protein + Carbon dioxide in the cytosol. 12-methyl-tridecanoyl-ACPmalonyl-[acyl-carrier-protein] C-acyltransferase (decarboxylating) (EC 2.3.1.41), encoded by DH53_RS11500 and DH53_RS11495.
- 14-methyl-3-oxo-pentadecanoyl-ACP + proton + Nicotinamide adenine dinucleotide phosphate - reduced <=> 14-methyl-3-hydroxy-pentadecanoyl-ACP + Nicotinamide adenine dinucleotide phosphate in the cytosol. 14-methyl-3-oxo-pentadecanoyl-ACPNADP+ oxidoreductase (EC 1.1.1.100), encoded by DH53_RS12820.
- 14-methyl-trans-pentadec-2-enoyl-ACP + proton + Nicotinamide adenine dinucleotide - reduced => 14-methyl-pentadecanoyl-ACP + Nicotinamide adenine dinucleotide in the cytosol. 14-methyl-trans-pentadec-2-enoyl-ACPNAD+ oxidoreductase (A-specific) (EC 1.3.1.9), encoded by DH53_RS11650.
- 4-methyl-trans-pent-2-enoyl-ACP + proton + Nicotinamide adenine dinucleotide - reduced => 4-methyl-pentanoyl-ACP + Nicotinamide adenine dinucleotide in the cytosol. 4-methyl-trans-pent-2-enoyl-ACPNAD+ oxidoreductase (A-specific) (EC 1.3.1.9), encoded by DH53_RS11650.
- 4-methyl-pentanoyl-ACP + proton + Malonyl-[acyl-carrier protein] => 6-methyl-3-oxo-heptanoyl-ACP + acyl carrier protein + Carbon dioxide in the cytosol. 4-methyl-pentanoyl-ACPmalonyl-[acyl-carrier-protein] C-acyltransferase (decarboxylating) (EC 2.3.1.41), encoded by DH53_RS11500 and DH53_RS11495.
- 6-methyl-3-oxo-heptanoyl-ACP + proton + Nicotinamide adenine dinucleotide phosphate - reduced <=> 6-methyl-3-hydroxy-heptanoyl-ACP + Nicotinamide adenine dinucleotide phosphate in the cytosol. 6-methyl-3-oxo-heptanoyl-ACPNADP+ oxidoreductase (EC 1.1.1.100), encoded by DH53_RS12820.
- 6-methyl-trans-hept-2-enoyl-ACP + proton + Nicotinamide adenine dinucleotide - reduced => 6-methyl-heptanoyl-ACP + Nicotinamide adenine dinucleotide in the cytosol. 6-methyl-trans-hept-2-enoyl-ACPNAD+ oxidoreductase (A-specific) (EC 1.3.1.9), encoded by DH53_RS11650.
- 6-methyl-heptanoyl-ACP + proton + Malonyl-[acyl-carrier protein] => 8-methyl-3-oxo-nonanoyl-ACP + acyl carrier protein + Carbon dioxide in the cytosol. 6-methyl-heptanoyl-ACPmalonyl-[acyl-carrier-protein] C-acyltransferase (decarboxylating) (EC 2.3.1.41), encoded by DH53_RS11495 and DH53_RS11500.
- 8-methyl-3-oxo-nonanoyl-ACP + proton + Nicotinamide adenine dinucleotide phosphate - reduced <=> 8-methyl-3-hydroxy-nonanoyl-ACP + Nicotinamide adenine dinucleotide phosphate in the cytosol. 8-methyl-3-oxo-nonanoyl-ACPNADP+ oxidoreductase (EC 1.1.1.100), encoded by DH53_RS12820.
- 8-methyl-trans-non-2-enoyl-ACP + proton + Nicotinamide adenine dinucleotide - reduced => 8-methyl-nonanoyl-ACP + Nicotinamide adenine dinucleotide in the cytosol. 8-methyl-trans-non-2-enoyl-ACPNAD+ oxidoreductase (A-specific) (EC 1.3.1.9), encoded by DH53_RS11650.
- 8-methyl-nonanoyl-ACP + proton + Malonyl-[acyl-carrier protein] => 10-methyl-3-oxo-undecanoyl-ACP + acyl carrier protein + Carbon dioxide in the cytosol. 8-methyl-nonanoyl-ACPmalonyl-[acyl-carrier-protein] C-acyltransferase (decarboxylating) (EC 2.3.1.41), encoded by DH53_RS11495 and DH53_RS11500.
- 10-methyl-3-oxo-undecanoyl-ACP + proton + Nicotinamide adenine dinucleotide phosphate - reduced <=> 10-methyl-3-hydroxy-undecanoyl-ACP + Nicotinamide adenine dinucleotide phosphate in the cytosol. 10-methyl-3-oxo-undecanoyl-ACPNADP+ oxidoreductase (EC 1.1.1.100), encoded by DH53_RS12820.
- 2-methylcrotonoyl-CoA(4-) + Water <=> (2S,3S)-3-hydroxy-2-methylbutanoyl-CoA(4-) in the cytosol. 2-Methylprop-2-enoyl-CoA (2-Methylbut-2-enoyl-CoA) (EC 4.2.1.17), encoded by DH53_RS07860.
- (2S,3S)-3-hydroxy-2-methylbutanoyl-CoA(4-) + Nicotinamide adenine dinucleotide <=> 2-methylacetoacetyl-CoA(4-) + proton + Nicotinamide adenine dinucleotide - reduced in the cytosol. 3-hydroxyacyl-CoA dehydrogenase (2-Methylacetoacetyl-CoA) (EC 1.1.1.35), encoded by (DH53_RS04605 or DH53_RS07860) and DH53_RS07860.
- ATP + Coenzyme A + tetradecanoate (n-C14:0) => AMP + Diphosphate + Tetradecanoyl-CoA (n-C14:0CoA) in the cytosol. Fatty-Acid- Coenzyme A Ligase (Tetradecanoate) (EC 6.2.1.3), encoded by DH53_RS09700 or DH53_RS07870 or DH53_RS07630.
- ATP + Coenzyme A + Hexadecanoate (n-C16:0) => AMP + Palmitoyl-CoA (n-C16:0CoA) + Diphosphate in the cytosol. C160 Fatty Acid Activation (EC 6.2.1.3), encoded by DH53_RS09700 or DH53_RS07630 or DH53_RS07870.
- ATP + Coenzyme A + Hexadecenoate (n-C16:1) <=> AMP + Hexadecenoyl-CoA (n-C16:1CoA) + Diphosphate in the cytosol. Fatty-Acid- Coenzyme A Ligase (Hexadecenoate), encoded by DH53_RS07630 or DH53_RS07870 or DH53_RS09700.
- ATP + Coenzyme A + octadecanoate (n-C18:0) => AMP + Diphosphate + Stearoyl-CoA (n-C18:0CoA) in the cytosol. C180 Fatty Acid Activation (EC 6.2.1.3), encoded by DH53_RS07870 or DH53_RS07630 or DH53_RS09700.
- ATP + Coenzyme A + octadecenoate (n-C18:1) => AMP + Octadecenoyl-CoA (n-C18:1CoA) + Diphosphate in the cytosol. C181 Fatty Acid Activation (EC 6.2.1.3), encoded by DH53_RS07870 or DH53_RS07630 or DH53_RS09700.
- ATP + Coenzyme A + Fatty acid (Anteiso-C15:0) <=> fa4coa,Anteiso-C15:0 CoA Anteisopentadecanoyl-CoA + AMP + Diphosphate in the cytosol. fatty-acid--CoA ligase (ANTEISO15) (EC 6.2.1.3), encoded by DH53_RS09700 or DH53_RS07630 or DH53_RS07870.
- ATP + Coenzyme A + Fatty acid (Anteiso-C17:0) <=> fa12coa,Anteiso-C17:0 CoA Anteisoheptadecanoyl-CoA + AMP + Diphosphate in the cytosol. fatty-acid--CoA ligase (ANTEISO17) (EC 6.2.1.3), encoded by DH53_RS07630 or DH53_RS07870 or DH53_RS09700.
- ATP + Coenzyme A + Fatty acid (Iso-C14:0) <=> AMP + fa1coa,Iso-C14:0 CoA Isotetradecanoyl-CoA + Diphosphate in the cytosol. fatty-acid--CoA ligase (ISO14) (EC 6.2.1.3), encoded by DH53_RS07630 or DH53_RS07870 or DH53_RS09700.
- ATP + Coenzyme A + Fatty acid (Iso-C15:0) <=> AMP + fa3coa,Iso-C15:0 CoA Isopentadecanoyl-CoA + Diphosphate in the cytosol. fatty-acid--CoA ligase (ISO15) (EC 6.2.1.3), encoded by DH53_RS07870 or DH53_RS07630 or DH53_RS09700.
- ATP + Coenzyme A + Fatty acid (iso-C16:0) <=> AMP + fa6coa,Iso-C16:0 CoA Isohexadecanoyl-CoA + Diphosphate in the cytosol. fatty-acid--CoA ligase (ISO16) (EC 6.2.1.3), encoded by DH53_RS07630 or DH53_RS07870 or DH53_RS09700.
- ATP + Coenzyme A + Fatty acid (Iso-C17:0) <=> AMP + fa11coa, Iso-C17:0 CoA Isoheptadecanoyl-CoA + Diphosphate in the cytosol. fatty-acid--CoA ligase (ISO17) (EC 6.2.1.3), encoded by DH53_RS09700 or DH53_RS07630 or DH53_RS07870.
- Acetoacetyl-CoA + proton + Nicotinamide adenine dinucleotide - reduced <=> (S)-3-hydroxybutanoyl-CoA(4-) + Nicotinamide adenine dinucleotide in the cytosol. 3-hydroxyacyl-CoA dehydrogenase (acetoacetyl-CoA) (EC 1.1.1.35), encoded by DH53_RS07860 and (DH53_RS04605 or DH53_RS07860).
- 3-Oxohexanoyl-CoA + proton + Nicotinamide adenine dinucleotide - reduced <=> (S)-3-Hydroxyhexanoyl-CoA + Nicotinamide adenine dinucleotide in the cytosol. 3-hydroxyacyl-CoA dehydrogenase (3-oxohexanoyl-CoA) (EC 1.1.1.35), encoded by (DH53_RS04605 or DH53_RS07860) and DH53_RS07860.
- 3-Oxooctanoyl-CoA + proton + Nicotinamide adenine dinucleotide - reduced <=> (S)-3-Hydroxyoctanoyl-CoA + Nicotinamide adenine dinucleotide in the cytosol. 3-hydroxyacyl-CoA dehydrogenase (3-oxooctanoyl-CoA) (EC 1.1.1.35), encoded by DH53_RS07860 and (DH53_RS04605 or DH53_RS07860).
- 3-Oxodecanoyl-CoA + proton + Nicotinamide adenine dinucleotide - reduced <=> (S)-3-Hydroxydecanoyl-CoA + Nicotinamide adenine dinucleotide in the cytosol. 3-hydroxyacyl-CoA dehydrogenase (3-oxodecanoyl-CoA) (EC 1.1.1.35), encoded by (DH53_RS07860 or DH53_RS04605) and DH53_RS07860.
- 3-Oxododecanoyl-CoA + proton + Nicotinamide adenine dinucleotide - reduced <=> (S)-3-Hydroxydodecanoyl-CoA + Nicotinamide adenine dinucleotide in the cytosol. 3-hydroxyacyl-CoA dehydrogenase (3-oxododecanoyl-CoA) (EC 1.1.1.35), encoded by DH53_RS07860 and (DH53_RS04605 or DH53_RS07860).
- 3-Oxotetradecanoyl-CoA + proton + Nicotinamide adenine dinucleotide - reduced <=> (S)-3-Hydroxytetradecanoyl-CoA + Nicotinamide adenine dinucleotide in the cytosol. 3-hydroxyacyl-CoA dehydrogenase (3-oxotetradecanoyl-CoA) (EC 1.1.1.35), encoded by DH53_RS07860 and (DH53_RS07860 or DH53_RS04605).
- 3-oxopalmitoyl-CoA(4-) + proton + Nicotinamide adenine dinucleotide - reduced <=> (S)-3-Hydroxyhexadecanoyl-CoA + Nicotinamide adenine dinucleotide in the cytosol. 3-hydroxyacyl-CoA dehydrogenase (3-oxohexadecanoyl-CoA) (EC 1.1.1.35), encoded by (DH53_RS04605 or DH53_RS07860) and DH53_RS07860.
- (3S)-3-Hydroxyadipyl-CoA + Nicotinamide adenine dinucleotide => proton + Nicotinamide adenine dinucleotide - reduced + 3-Oxoadipyl-CoA in the cytosol. 3-hydroxyadipyl-CoA dehydrogenase (NADH) (EC 1.1.1.35), encoded by (DH53_RS07860 or DH53_RS04605) and DH53_RS07860.
- Acetyl-ACP + proton + Malonyl-[acyl-carrier protein] => acyl carrier protein + Acetoacetyl-ACP + Carbon dioxide in the cytosol. beta-ketoacyl-ACP synthase (EC 2.3.1.41), encoded by DH53_RS11500 and DH53_RS11495.
- Acetoacetyl-ACP + proton + Nicotinamide adenine dinucleotide phosphate - reduced <=> (3R)-3-Hydroxyacyl-[acyl-carrier protein] + Nicotinamide adenine dinucleotide phosphate in the cytosol. 3-oxoacyl-[acyl-carrier-protein] reductase (n-C4:0) (EC 1.1.1.100), encoded by DH53_RS12820.
- (3R)-3-Hydroxyacyl-[acyl-carrier protein] => But-2-enoyl-[acyl-carrier protein] + Water in the cytosol. 3-hydroxyacyl-[acyl-carrier-protein] dehydratase (n-C4:0) (EC 4.2.1.59), no gene assigned.
- But-2-enoyl-[acyl-carrier protein] + proton + Nicotinamide adenine dinucleotide - reduced => Butyryl-ACP (n-C4:0ACP) + Nicotinamide adenine dinucleotide in the cytosol. enoyl-[acyl-carrier-protein] reductase (NADH) (n-C4:0) (EC 1.3.1.9), encoded by DH53_RS11650.
- Butyryl-ACP (n-C4:0ACP) + proton + Malonyl-[acyl-carrier protein] => 3-Oxohexanoyl-[acyl-carrier protein] + acyl carrier protein + Carbon dioxide in the cytosol. 3-oxoacyl-[acyl-carrier-protein] synthase (n-C6:0) (EC 2.3.1.41), encoded by DH53_RS11495 and DH53_RS11500.
- 3-Oxohexanoyl-[acyl-carrier protein] + proton + Nicotinamide adenine dinucleotide phosphate - reduced <=> (R)-3-Hydroxyhexanoyl-[acyl-carrier protein] + Nicotinamide adenine dinucleotide phosphate in the cytosol. 3-oxoacyl-[acyl-carrier-protein] reductase (n-C6:0) (EC 1.1.1.100), encoded by DH53_RS12820.
- (R)-3-Hydroxyhexanoyl-[acyl-carrier protein] => Water + trans-Hex-2-enoyl-[acyl-carrier protein] in the cytosol. 3-hydroxyacyl-[acyl-carrier-protein] dehydratase (n-C6:0) (EC 4.2.1.59), no gene assigned.
- proton + Nicotinamide adenine dinucleotide - reduced + trans-Hex-2-enoyl-[acyl-carrier protein] => Hexanoyl-ACP (n-C6:0ACP) + Nicotinamide adenine dinucleotide in the cytosol. enoyl-[acyl-carrier-protein] reductase (NADH) (n-C6:0) (EC 1.3.1.9), encoded by DH53_RS11650.
- proton + Hexanoyl-ACP (n-C6:0ACP) + Malonyl-[acyl-carrier protein] => 3-Oxooctanoyl-[acyl-carrier protein] + acyl carrier protein + Carbon dioxide in the cytosol. 3-oxoacyl-[acyl-carrier-protein] synthase (n-C8:0) (EC 2.3.1.41), encoded by DH53_RS11495 and DH53_RS11500.
- 3-Oxooctanoyl-[acyl-carrier protein] + proton + Nicotinamide adenine dinucleotide phosphate - reduced <=> (R)-3-Hydroxyoctanoyl-[acyl-carrier protein] + Nicotinamide adenine dinucleotide phosphate in the cytosol. 3-oxoacyl-[acyl-carrier-protein] reductase (n-C8:0) (EC 1.1.1.100), encoded by DH53_RS12820.
- (R)-3-Hydroxyoctanoyl-[acyl-carrier protein] => Water + trans-Oct-2-enoyl-[acyl-carrier protein] in the cytosol. 3-hydroxyacyl-[acyl-carrier-protein] dehydratase (n-C8:0) (EC 4.2.1.59), no gene assigned.
- proton + Nicotinamide adenine dinucleotide - reduced + trans-Oct-2-enoyl-[acyl-carrier protein] => Nicotinamide adenine dinucleotide + Octanoyl-ACP (n-C8:0ACP) in the cytosol. enoyl-[acyl-carrier-protein] reductase (NADH) (n-C8:0) (EC 1.3.1.9), encoded by DH53_RS11650.
- proton + Malonyl-[acyl-carrier protein] + Octanoyl-ACP (n-C8:0ACP) => 3-Oxodecanoyl-[acyl-carrier protein] + acyl carrier protein + Carbon dioxide in the cytosol. 3-oxoacyl-[acyl-carrier-protein] synthase (n-C10:0) (EC 2.3.1.41), encoded by DH53_RS11500 and DH53_RS11495.
- 3-Oxodecanoyl-[acyl-carrier protein] + proton + Nicotinamide adenine dinucleotide phosphate - reduced <=> (R)-3-Hydroxydecanoyl-[acyl-carrier protein] + Nicotinamide adenine dinucleotide phosphate in the cytosol. 3-oxoacyl-[acyl-carrier-protein] reductase (n-C10:0) (EC 1.1.1.100), encoded by DH53_RS12820.
- (R)-3-Hydroxydecanoyl-[acyl-carrier protein] => Water + trans-Dec-2-enoyl-[acyl-carrier protein] in the cytosol. 3-hydroxyacyl-[acyl-carrier-protein] dehydratase (n-C10:0) (EC 4.2.1.59), no gene assigned.
- proton + Nicotinamide adenine dinucleotide - reduced + trans-Dec-2-enoyl-[acyl-carrier protein] => Decanoyl-ACP (n-C10:0ACP) + Nicotinamide adenine dinucleotide in the cytosol. enoyl-[acyl-carrier-protein] reductase (NADH) (n-C10:0) (EC 1.3.1.9), encoded by DH53_RS11650.
- Decanoyl-ACP (n-C10:0ACP) + proton + Malonyl-[acyl-carrier protein] => 3-Oxododecanoyl-[acyl-carrier protein] + acyl carrier protein + Carbon dioxide in the cytosol. 3-oxoacyl-[acyl-carrier-protein] synthase (n-C12:0) (EC 2.3.1.41), encoded by DH53_RS11495 and DH53_RS11500.
- 3-Oxododecanoyl-[acyl-carrier protein] + proton + Nicotinamide adenine dinucleotide phosphate - reduced <=> (R)-3-Hydroxydodecanoyl-[acyl-carrier protein] + Nicotinamide adenine dinucleotide phosphate in the cytosol. 3-oxoacyl-[acyl-carrier-protein] reductase (n-C12:0) (EC 1.1.1.100), encoded by DH53_RS12820.
- (R)-3-Hydroxydodecanoyl-[acyl-carrier protein] => Water + trans-Dodec-2-enoyl-[acyl-carrier protein] in the cytosol. 3-hydroxyacyl-[acyl-carrier-protein] dehydratase (n-C12:0) (EC 4.2.1.59), no gene assigned.
- proton + Nicotinamide adenine dinucleotide - reduced + trans-Dodec-2-enoyl-[acyl-carrier protein] => Dodecanoyl-ACP (n-C12:0ACP) + Nicotinamide adenine dinucleotide in the cytosol. enoyl-[acyl-carrier-protein] reductase (NADH) (n-C12:0) (EC 1.3.1.9), encoded by DH53_RS11650.
- Dodecanoyl-ACP (n-C12:0ACP) + proton + Malonyl-[acyl-carrier protein] => 3-Oxotetradecanoyl-[acyl-carrier protein] + acyl carrier protein + Carbon dioxide in the cytosol. 3-oxoacyl-[acyl-carrier-protein] synthase (n-C14:0) (EC 2.3.1.41), encoded by DH53_RS11495 and DH53_RS11500.
- 3-Oxotetradecanoyl-[acyl-carrier protein] + proton + Nicotinamide adenine dinucleotide phosphate - reduced <=> (R)-3-Hydroxytetradecanoyl-[acyl-carrier protein] + Nicotinamide adenine dinucleotide phosphate in the cytosol. 3-oxoacyl-[acyl-carrier-protein] reductase (n-C14:0) (EC 1.1.1.100), encoded by DH53_RS12820.
- (R)-3-Hydroxytetradecanoyl-[acyl-carrier protein] => Water + trans-Tetradec-2-enoyl-[acyl-carrier protein] in the cytosol. 3-hydroxyacyl-[acyl-carrier-protein] dehydratase (n-C14:0) (EC 4.2.1.59), no gene assigned.
- proton + Nicotinamide adenine dinucleotide - reduced + trans-Tetradec-2-enoyl-[acyl-carrier protein] => Myristoyl-ACP (n-C14:0ACP) + Nicotinamide adenine dinucleotide in the cytosol. enoyl-[acyl-carrier-protein] reductase (NADH) (n-C14:0) (EC 1.3.1.9), encoded by DH53_RS11650.
- proton + Malonyl-[acyl-carrier protein] + Myristoyl-ACP (n-C14:0ACP) => 3-Oxohexadecanoyl-[acyl-carrier protein] + acyl carrier protein + Carbon dioxide in the cytosol. 3-oxoacyl-[acyl-carrier-protein] synthase (n-C16:0) (EC 2.3.1.41), encoded by DH53_RS11500 and DH53_RS11495.
- 3-Oxohexadecanoyl-[acyl-carrier protein] + proton + Nicotinamide adenine dinucleotide phosphate - reduced <=> R-3-hydroxypalmitoyl-[acyl-carrier protein] + Nicotinamide adenine dinucleotide phosphate in the cytosol. 3-oxoacyl-[acyl-carrier-protein] reductase (n-C16:0) (EC 1.1.1.100), encoded by DH53_RS12820.
- R-3-hydroxypalmitoyl-[acyl-carrier protein] => Water + trans-Hexadec-2-enoyl-[acyl-carrier protein] in the cytosol. 3-hydroxyacyl-[acyl-carrier-protein] dehydratase (n-C16:0) (EC 4.2.1.59), no gene assigned.
- proton + Nicotinamide adenine dinucleotide - reduced + trans-Hexadec-2-enoyl-[acyl-carrier protein] => Nicotinamide adenine dinucleotide + Palmitoyl-ACP (n-C16:0ACP) in the cytosol. enoyl-[acyl-carrier-protein] reductase (NADH) (n-C16:0) (EC 1.3.1.9), encoded by DH53_RS11650.
- proton + Malonyl-[acyl-carrier protein] + Palmitoyl-ACP (n-C16:0ACP) => 3-Oxooctadecanoyl-[acyl-carrier protein] + acyl carrier protein + Carbon dioxide in the cytosol. 3-oxoacyl-[acyl-carrier-protein] synthase (n-C18:0) (EC 2.3.1.41), encoded by DH53_RS11500 and DH53_RS11495.
- 3-Oxooctadecanoyl-[acyl-carrier protein] + proton + Nicotinamide adenine dinucleotide phosphate - reduced <=> (R)-3-Hydroxyoctadecanoyl-[acyl-carrier protein] + Nicotinamide adenine dinucleotide phosphate in the cytosol. 3-oxoacyl-[acyl-carrier-protein] reductase (n-C18:0) (EC 1.1.1.100), encoded by DH53_RS12820.
- (R)-3-Hydroxyoctadecanoyl-[acyl-carrier protein] => Water + trans-octadec-2-enoyl-[acyl-carrier protein] in the cytosol. 3-hydroxyacyl-[acyl-carrier-protein] dehydratase (n-C18:0) (EC 4.2.1.59), no gene assigned.
- proton + Nicotinamide adenine dinucleotide - reduced + trans-octadec-2-enoyl-[acyl-carrier protein] => Nicotinamide adenine dinucleotide + Octadecanoyl-ACP (n-C18:0ACP) in the cytosol. enoyl-[acyl-carrier-protein] reductase (NADH) (n-C18:0) (EC 1.3.1.9), encoded by DH53_RS11650.